Lysine biosynthesis - Vibrio cholerae O49 1154-74
KEGG pathway vcx00300
Organism: Vibrio cholerae O49 1154-74 (Prokaryotes > Bacteria > other Gammaproteobacteria > Vibrio)
Projected from a reference pathway through KEGG orthologs, so not all of it need apply to this organism.
Class: Metabolism > Amino acid metabolism

[Lysine biosynthesis, succinyl-DAP pathway, aspartate => lysine (module M00016, complete in this genome)]
1. L-Aspartate => 4-Phospho-L-aspartate. ATP + L-Aspartate <=> ADP + 4-Phospho-L-aspartate (R00480, EC 2.7.2.4). Catalysed by aspartate kinase: VAA049_2151, VAA049_3149, VAA049_3285; bifunctional aspartokinase / homoserine dehydrogenase 1: VAA049_525; bifunctional aspartokinase / homoserine dehydrogenase 2: VAA049_220.
2. 4-Phospho-L-aspartate => L-Aspartate 4-semialdehyde. L-Aspartate 4-semialdehyde + Orthophosphate + NADP+ <=> 4-Phospho-L-aspartate + NADPH + H+ (R02291, EC 1.2.1.11). Catalysed by aspartate-semialdehyde dehydrogenase: asd (VAA049_776), asd (VAA049_845).
3. L-Aspartate 4-semialdehyde => (2S,4S)-4-Hydroxy-2,3,4,5-tetrahydrodipicolinate. L-Aspartate 4-semialdehyde + Pyruvate <=> (2S,4S)-4-Hydroxy-2,3,4,5-tetrahydrodipicolinate + H2O (R10147, EC 4.3.3.7). Catalysed by 4-hydroxy-tetrahydrodipicolinate synthase: dapA (VAA049_731).
4. (2S,4S)-4-Hydroxy-2,3,4,5-tetrahydrodipicolinate => 2,3,4,5-Tetrahydrodipicolinate. 2,3,4,5-Tetrahydrodipicolinate + NAD+ + H2O <=> (2S,4S)-4-Hydroxy-2,3,4,5-tetrahydrodipicolinate + NADH + H+ (R04198, EC 1.17.1.8). Catalysed by 4-hydroxy-tetrahydrodipicolinate reductase: dapB (VAA049_501). Alternatively: 2,3,4,5-Tetrahydrodipicolinate + NADP+ + H2O <=> (2S,4S)-4-Hydroxy-2,3,4,5-tetrahydrodipicolinate + NADPH + H+ (R04199, EC 1.17.1.8). Catalysed by 4-hydroxy-tetrahydrodipicolinate reductase: dapB.
5. 2,3,4,5-Tetrahydrodipicolinate => N-Succinyl-2-L-amino-6-oxoheptanedioate. Succinyl-CoA + 2,3,4,5-Tetrahydrodipicolinate + H2O <=> CoA + N-Succinyl-2-L-amino-6-oxoheptanedioate (R04365, EC 2.3.1.117). Catalysed by 2,3,4,5-tetrahydropyridine-2,6-dicarboxylate N-succinyltransferase: dapD (VAA049_559).
6. N-Succinyl-2-L-amino-6-oxoheptanedioate <=> N-Succinyl-LL-2,6-diaminoheptanedioate. N-Succinyl-LL-2,6-diaminoheptanedioate + 2-Oxoglutarate <=> N-Succinyl-2-L-amino-6-oxoheptanedioate + L-Glutamate (R04475, EC 2.6.1.17). Catalysed by acetylornithine/N-succinyldiaminopimelate aminotransferase: astC (VAA049_280).
7. N-Succinyl-LL-2,6-diaminoheptanedioate => LL-2,6-Diaminoheptanedioate. N-Succinyl-LL-2,6-diaminoheptanedioate + H2O <=> Succinate + LL-2,6-Diaminoheptanedioate (R02734, EC 3.5.1.18). Catalysed by succinyl-diaminopimelate desuccinylase: dapE (VAA049_735).
8. LL-2,6-Diaminoheptanedioate <=> meso-2,6-Diaminoheptanedioate (R02735, EC 5.1.1.7). Catalysed by diaminopimelate epimerase: dapF (VAA049_108).
9. meso-2,6-Diaminoheptanedioate => L-Lysine. meso-2,6-Diaminoheptanedioate <=> L-Lysine + CO2 (R00451, EC 4.1.1.20). Catalysed by diaminopimelate decarboxylase: lysA (VAA049_107).

[Further reactions]
- meso-2,6-Diaminoheptanedioate => UDP-N-acetylmuramoyl-L-alanyl-gamma-D-glutamyl-meso-2,6-diaminopimelate. ATP + UDP-N-acetylmuramoyl-L-alanyl-D-glutamate + meso-2,6-Diaminoheptanedioate <=> ADP + Orthophosphate + UDP-N-acetylmuramoyl-L-alanyl-gamma-D-glutamyl-meso-2,6-diaminopimelate (R02788, EC 6.3.2.13). Catalysed by UDP-N-acetylmuramoyl-L-alanyl-D-glutamate--2,6-diaminopimelate ligase: murE (VAA049_487).
- UDP-N-acetylmuramoyl-L-alanyl-gamma-D-glutamyl-meso-2,6-diaminopimelate => UDP-N-acetylmuramoyl-L-alanyl-D-glutamyl-6-carboxy-L-lysyl-D-alanyl-D-alanine. ATP + UDP-N-acetylmuramoyl-L-alanyl-gamma-D-glutamyl-meso-2,6-diaminopimelate + D-Alanyl-D-alanine <=> ADP + Orthophosphate + UDP-N-acetylmuramoyl-L-alanyl-D-glutamyl-6-carboxy-L-lysyl-D-alanyl-D-alanine (R04617, EC 6.3.2.10). Catalysed by UDP-N-acetylmuramoyl-tripeptide--D-alanyl-D-alanine ligase: murF (VAA049_488).
- L-Homoserine <=> L-Aspartate 4-semialdehyde. L-Homoserine + NAD+ <=> L-Aspartate 4-semialdehyde + NADH + H+ (R01773, EC 1.1.1.3). Catalysed by bifunctional aspartokinase / homoserine dehydrogenase 1: VAA049_525; bifunctional aspartokinase / homoserine dehydrogenase 2: VAA049_220.
- L-Homoserine <=> L-Aspartate 4-semialdehyde. L-Homoserine + NADP+ <=> L-Aspartate 4-semialdehyde + NADPH + H+ (R01775, EC 1.1.1.3). Catalysed by bifunctional aspartokinase / homoserine dehydrogenase 1: VAA049_525; bifunctional aspartokinase / homoserine dehydrogenase 2: VAA049_220.

[Modules complete in this genome]
- Lysine biosynthesis, succinyl-DAP pathway, aspartate => lysine (M00016)
